# Carbon fixation in photosynthetic organisms - Methylomonas sp. EFPC3
KEGG pathway meec00710
Organism: Methylomonas sp. EFPC3 (Prokaryotes > Bacteria > other Gammaproteobacteria > Methylomonas)
Projected from a reference pathway through KEGG orthologs, so not all of it need apply to this organism.
Only part of this genome's gene assignments is listed here.
Class: Metabolism > Energy metabolism

C4-dicarboxylic acid cycle, NADP - malic enzyme type (module M00172, partly present):
(1) Phosphoenolpyruvate => Oxaloacetate. Orthophosphate + Oxaloacetate <=> H2O + Phosphoenolpyruvate + CO2 (R00345, EC 4.1.1.31). Catalysed by phosphoenolpyruvate carboxylase: ppc (PL263_06305).
(2) Oxaloacetate => (S)-Malate. Reaction R00343.
(3) (S)-Malate <=> Pyruvate + CO2. Reaction R00216.
(4) Pyruvate => Phosphoenolpyruvate. ATP + Pyruvate + Orthophosphate <=> AMP + Phosphoenolpyruvate + Diphosphate (R00206, EC 2.7.9.1). Catalysed by pyruvate, orthophosphate dikinase: ppdK (PL263_06210).

Further reactions:
D-Glyceraldehyde 3-phosphate <=> Glycerone phosphate (R01015, EC 5.3.1.1). Catalysed by triosephosphate isomerase (TIM): tpiA (PL263_19285).
D-Glyceraldehyde 3-phosphate + Glycerone phosphate => D-Fructose 1,6-bisphosphate. D-Fructose 1,6-bisphosphate <=> Glycerone phosphate + D-Glyceraldehyde 3-phosphate (R01068, EC 4.1.2.13). Catalysed by fructose-bisphosphate aldolase, class II: fba (PL263_10760), fbaA (PL263_12090).
D-Fructose 6-phosphate + D-Glyceraldehyde 3-phosphate <=> D-Erythrose 4-phosphate + D-Xylulose 5-phosphate (R01067, EC 2.2.1.1). Catalysed by transketolase: tkt (PL263_11800), tkt (PL263_12105).
D-Erythrose 4-phosphate + Glycerone phosphate => Sedoheptulose 1,7-bisphosphate. Sedoheptulose 1,7-bisphosphate <=> Glycerone phosphate + D-Erythrose 4-phosphate (R01829, EC 4.1.2.13). Catalysed by fructose-bisphosphate aldolase, class II: fba, fbaA.
Sedoheptulose 7-phosphate + D-Glyceraldehyde 3-phosphate <=> D-Ribose 5-phosphate + D-Xylulose 5-phosphate (R01641, EC 2.2.1.1). Catalysed by transketolase: tkt.
D-Ribose 5-phosphate <=> D-Ribulose 5-phosphate (R01056, EC 5.3.1.6). Catalysed by ribose 5-phosphate isomerase A: rpiA (PL263_03460), rpiA (PL263_18895).
D-Xylulose 5-phosphate => D-Ribulose 5-phosphate. D-Ribulose 5-phosphate <=> D-Xylulose 5-phosphate (R01529, EC 5.1.3.1). Catalysed by ribulose-phosphate 3-epimerase: rpe (PL263_06925).
